Pathway: Biosynthesis of cofactors - Trichoderma reesei QM6a (part 1 of 2)
KEGG pathway tre01240
Organism: Trichoderma reesei QM6a (Eukaryotes > Fungi > Ascomycetes > Sordariomycetes)
The steps and any description are KEGG's general ones. This genome's genes are matched to them by orthology.
Class: Pathway map

Heme biosynthesis, animals and fungi, glycine => heme (module M00868, complete in this genome)
Step 1: Glycine => 5-Aminolevulinate. Succinyl-CoA + Glycine <=> 5-Aminolevulinate + CoA + CO2 (R00830, EC 2.3.1.37). Catalysed by 5-aminolevulinate synthase: TRIREDRAFT_57947.
Step 2: 5-Aminolevulinate => Porphobilinogen. 2 5-Aminolevulinate <=> Porphobilinogen + 2 H2O (R00036, EC 4.2.1.24). Catalysed by porphobilinogen synthase: TRIREDRAFT_119954.
Step 3: Porphobilinogen => Hydroxymethylbilane. 4 Porphobilinogen + H2O <=> Hydroxymethylbilane + 4 Ammonia (R00084, EC 2.5.1.61). Catalysed by hydroxymethylbilane synthase: TRIREDRAFT_110890, TRIREDRAFT_3596.
Step 4: Hydroxymethylbilane => Uroporphyrinogen III. Hydroxymethylbilane <=> Uroporphyrinogen III + H2O (R03165, EC 4.2.1.75). Catalysed by uroporphyrinogen-III synthase: TRIREDRAFT_61153.
Step 5: Uroporphyrinogen III => Coproporphyrinogen III. Uroporphyrinogen III <=> Coproporphyrinogen III + 4 CO2 (R03197, EC 4.1.1.37). Catalysed by uroporphyrinogen decarboxylase: TRIREDRAFT_58073.
Step 6: Coproporphyrinogen III => Protoporphyrinogen IX. Coproporphyrinogen III + Oxygen <=> Protoporphyrinogen IX + 2 CO2 + 2 H2O (R03220, EC 1.3.3.3). Catalysed by coproporphyrinogen III oxidase: TRIREDRAFT_123382.
Step 7: Protoporphyrinogen IX => Protoporphyrin. Protoporphyrinogen IX + 3 Oxygen <=> Protoporphyrin + 3 Hydrogen peroxide (R03222, EC 1.3.3.4). Catalysed by protoporphyrinogen/coproporphyrinogen III oxidase: TRIREDRAFT_57263.
Step 8: Protoporphyrin => Heme. Protoporphyrin + Fe2+ <=> Heme + 2 H+ (R00310, EC 4.98.1.1). Catalysed by protoporphyrin/coproporphyrin ferrochelatase: TRIREDRAFT_78582.

NAD biosynthesis, tryptophan => quinolinate => NAD (module M00912, complete in this genome)
Step 1: L-Tryptophan => L-Formylkynurenine. L-Tryptophan + Oxygen <=> L-Formylkynurenine (R00678, EC 1.13.11.52). Catalysed by indoleamine 2,3-dioxygenase: TRIREDRAFT_123550, TRIREDRAFT_54260, TRIREDRAFT_64330.
Step 2: L-Formylkynurenine => L-Kynurenine. L-Formylkynurenine + H2O <=> Formate + L-Kynurenine (R01959, EC 3.5.1.9). Catalysed by kynurenine formamidase: TRIREDRAFT_111591.
Step 3: L-Kynurenine => 3-Hydroxy-L-kynurenine. L-Kynurenine + Oxygen + NADPH + H+ <=> 3-Hydroxy-L-kynurenine + NADP+ + H2O (R01960, EC 1.14.13.9). Catalysed by kynurenine 3-monooxygenase: TRIREDRAFT_122074.
Step 4: 3-Hydroxy-L-kynurenine => 3-Hydroxyanthranilate. 3-Hydroxy-L-kynurenine + H2O <=> 3-Hydroxyanthranilate + L-Alanine (R02668, EC 3.7.1.3). Catalysed by kynureninase: TRIREDRAFT_44628.
Step 5: 3-Hydroxyanthranilate => 2-Amino-3-carboxymuconate semialdehyde. 3-Hydroxyanthranilate + Oxygen <=> 2-Amino-3-carboxymuconate semialdehyde (R02665, EC 1.13.11.6). Catalysed by 3-hydroxyanthranilate 3,4-dioxygenase: TRIREDRAFT_71039.
Step 6: 2-Amino-3-carboxymuconate semialdehyde => Quinolinate. Quinolinate + H2O <=> 2-Amino-3-carboxymuconate semialdehyde (R04293). Non-enzymatic.
Step 7: Quinolinate => Nicotinate D-ribonucleotide. Nicotinate D-ribonucleotide + Diphosphate + CO2 <=> Quinolinate + 5-Phospho-alpha-D-ribose 1-diphosphate (R03348, EC 2.4.2.19). Catalysed by nicotinate-nucleotide pyrophosphorylase (carboxylating): TRIREDRAFT_65411.
Step 8: Nicotinate D-ribonucleotide => Deamino-NAD+. ATP + Nicotinate D-ribonucleotide <=> Diphosphate + Deamino-NAD+ (R03005, EC 2.7.7.1, 2.7.7.18). Catalysed by nicotinamide mononucleotide adenylyltransferase: TRIREDRAFT_31551, TRIREDRAFT_31869.
Step 9: Deamino-NAD+ => NAD+. ATP + Deamino-NAD+ + L-Glutamine + H2O <=> AMP + Diphosphate + NAD+ + L-Glutamate (R00257, EC 6.3.5.1). Catalysed by NAD+ synthase (glutamine-hydrolysing): TRIREDRAFT_54071.

Ubiquinone biosynthesis, eukaryotes, 4-hydroxybenzoate + polyprenyl-PP => ubiquinone (module M00128, complete in this genome)
Step 1: 4-Hydroxybenzoate + all-trans-Polyprenyl diphosphate => 4-Hydroxy-3-polyprenylbenzoate. all-trans-Polyprenyl diphosphate + 4-Hydroxybenzoate <=> 4-Hydroxy-3-polyprenylbenzoate + Diphosphate (R05000, EC 2.5.1.39). Catalysed by 4-hydroxybenzoate polyprenyltransferase: TRIREDRAFT_58055, TRIREDRAFT_59771.
Step 2: 4-Hydroxy-3-polyprenylbenzoate => 3,4-Dihydroxy-5-polyprenylbenzoate. 4-Hydroxy-3-polyprenylbenzoate + 2 Reduced [2Fe-2S] ferredoxin + Oxygen + 2 H+ <=> 3,4-Dihydroxy-5-polyprenylbenzoate + 2 Oxidized [2Fe-2S] ferredoxin + H2O (R08770, EC 1.14.15.45). Catalysed by 4-hydroxy-3-polyprenylbenzoate 5-hydroxylase / 2-methoxy-6-polyprenylphenol 4-hydroxylase: TRIREDRAFT_46301.
Step 3: 3,4-Dihydroxy-5-polyprenylbenzoate => 3-Methoxy-4-hydroxy-5-polyprenylbenzoate. 3,4-Dihydroxy-5-polyprenylbenzoate + S-Adenosyl-L-methionine <=> 3-Methoxy-4-hydroxy-5-polyprenylbenzoate + S-Adenosyl-L-homocysteine (R08771, EC 2.1.1.114). Catalysed by polyprenyldihydroxybenzoate methyltransferase / 3-demethylubiquinol 3-O-methyltransferase: TRIREDRAFT_123758.
Step 4: 3-Methoxy-4-hydroxy-5-polyprenylbenzoate => 2-Polyprenyl-6-methoxyphenol. 3-Methoxy-4-hydroxy-5-polyprenylbenzoate <=> 2-Polyprenyl-6-methoxyphenol + CO2 (R08772, EC 4.1.1.130). Catalysed by 4-hydroxy-3-methoxy-5-polyprenylbenzoate decarboxylase: TRIREDRAFT_106150.
Step 5: 2-Polyprenyl-6-methoxyphenol => 2-Methoxy-6-all-trans-polyprenyl-1,4-benzoquinol. 2-Polyprenyl-6-methoxyphenol + 2 Reduced [2Fe-2S] ferredoxin + Oxygen + 2 H+ <=> 2-Methoxy-6-all-trans-polyprenyl-1,4-benzoquinol + 2 Oxidized [2Fe-2S] ferredoxin + H2O (R13426, EC 1.14.15.46). Catalysed by 4-hydroxy-3-polyprenylbenzoate 5-hydroxylase / 2-methoxy-6-polyprenylphenol 4-hydroxylase: TRIREDRAFT_46301.
Step 6: 2-Methoxy-6-all-trans-polyprenyl-1,4-benzoquinol => 5-Methoxy-2-methyl-3-(all-trans-polyprenyl)benzene-1,4-diol. S-Adenosyl-L-methionine + 2-Methoxy-6-all-trans-polyprenyl-1,4-benzoquinol <=> S-Adenosyl-L-homocysteine + 5-Methoxy-2-methyl-3-(all-trans-polyprenyl)benzene-1,4-diol (R09737, EC 2.1.1.201). Catalysed by 2-methoxy-6-polyprenyl-1,4-benzoquinol methylase: TRIREDRAFT_104609.
Step 7: 5-Methoxy-2-methyl-3-(all-trans-polyprenyl)benzene-1,4-diol => 2-Polyprenyl-3-methyl-6-methoxy-1,4-benzoquinone. Reaction R13456. No gene is listed for this step.
Step 8: 2-Polyprenyl-3-methyl-6-methoxy-1,4-benzoquinone => 2-Polyprenyl-3-methyl-5-hydroxy-6-methoxy-1,4-benzoquinone. 2-Polyprenyl-3-methyl-6-methoxy-1,4-benzoquinone + NADH + Oxygen <=> 2-Polyprenyl-3-methyl-5-hydroxy-6-methoxy-1,4-benzoquinone + NAD+ + H2O (R13408, EC 1.14.13.253). Catalysed by 3-demethoxyubiquinone 3-hydroxylase (NADH): TRIREDRAFT_63742.
Step 9: 2-Polyprenyl-3-methyl-5-hydroxy-6-methoxy-1,4-benzoquinone => Ubiquinone. 2-Polyprenyl-3-methyl-5-hydroxy-6-methoxy-1,4-benzoquinone + S-Adenosyl-L-methionine <=> Ubiquinone + S-Adenosyl-L-homocysteine (R08781, EC 2.1.1.64). Catalysed by polyprenyldihydroxybenzoate methyltransferase / 3-demethylubiquinol 3-O-methyltransferase: TRIREDRAFT_123758.

Thiamine biosynthesis, pyridoxal-5P => TMP/thiamine/TPP (module M00898, complete in this genome)
Step 1: Glycine + NAD+ => ADP-5-ethyl-4-methylthiazole-2-carboxylate. NAD+ + Glycine + [Protein]-L-cysteine <=> ADP-5-ethyl-4-methylthiazole-2-carboxylate + Nicotinamide + [Protein]-dehydroalanine + 3 H2O (R10685, EC 2.4.2.60). Catalysed by cysteine-dependent adenosine diphosphate thiazole synthase: thi4 (TRIREDRAFT_68608).
Step 2: ADP-5-ethyl-4-methylthiazole-2-carboxylate => 2-(2-Carboxy-4-methylthiazol-5-yl)ethyl phosphate. Reaction R10711. No gene is listed for this step.
Step 3: New starting compound: Pyridoxal phosphate => 4-Amino-2-methyl-5-(phosphooxymethyl)pyrimidine. Pyridoxal phosphate + L-Histidine <=> 4-Amino-2-methyl-5-(phosphooxymethyl)pyrimidine (R10686). Catalysed by pyrimidine precursor biosynthesis enzyme: nmt1 (TRIREDRAFT_121620).
Step 4: 4-Amino-2-methyl-5-(phosphooxymethyl)pyrimidine => 4-Amino-5-hydroxymethyl-2-methylpyrimidine diphosphate. ATP + 4-Amino-2-methyl-5-(phosphooxymethyl)pyrimidine <=> ADP + 4-Amino-5-hydroxymethyl-2-methylpyrimidine diphosphate (R04509, EC 2.7.4.7). Catalysed by hydroxymethylpyrimidine/phosphomethylpyrimidine kinase / thiaminase: TRIREDRAFT_59068.
Step 5: 4-Amino-5-hydroxymethyl-2-methylpyrimidine diphosphate + 2-(2-Carboxy-4-methylthiazol-5-yl)ethyl phosphate => Thiamin monophosphate. 4-Amino-5-hydroxymethyl-2-methylpyrimidine diphosphate + 2-(2-Carboxy-4-methylthiazol-5-yl)ethyl phosphate <=> Thiamin monophosphate + Diphosphate + CO2 (R10712, EC 2.5.1.3). Catalysed by thiamine-phosphate diphosphorylase / hydroxyethylthiazole kinase: TRIREDRAFT_75992.
Step 6: Thiamin monophosphate => Thiamine. Thiamin monophosphate + H2O <=> Thiamine + Orthophosphate (R02135, EC 3.1.3.1, 3.1.3.100). Catalysed by alkaline phosphatase: TRIREDRAFT_105504; thiamine phosphate phosphatase / amino-HMP aminohydrolase: TRIREDRAFT_122860.
Step 7: Thiamine => Thiamin diphosphate. ATP + Thiamine <=> AMP + Thiamin diphosphate (R00619, EC 2.7.6.2). Catalysed by thiamine pyrophosphokinase: TRIREDRAFT_58613.

Adenine ribonucleotide biosynthesis, IMP => ADP,ATP (module M00049, complete in this genome)
Step 1: IMP => N6-(1,2-Dicarboxyethyl)-AMP. GTP + IMP + L-Aspartate <=> GDP + Orthophosphate + N6-(1,2-Dicarboxyethyl)-AMP (R01135, EC 6.3.4.4). Catalysed by adenylosuccinate synthase: TRIREDRAFT_58651.
Step 2: N6-(1,2-Dicarboxyethyl)-AMP => AMP. N6-(1,2-Dicarboxyethyl)-AMP <=> Fumarate + AMP (R01083, EC 4.3.2.2). Catalysed by adenylosuccinate lyase: TRIREDRAFT_65179.
Step 3: AMP => ADP. ATP + AMP <=> 2 ADP (R00127, EC 2.7.4.3). Catalysed by adenylate kinase: TRIREDRAFT_120539; adenylate kinase: TRIREDRAFT_80499. Alternatively: Nucleoside triphosphate + AMP <=> NDP + ADP (R00333, EC 2.7.4.10). Catalysed by nucleoside-triphosphate--adenylate kinase: TRIREDRAFT_81260.
Step 4: ADP => ATP. ATP + NDP <=> ADP + Nucleoside triphosphate (R00331, EC 2.7.4.6). Catalysed by nucleoside-diphosphate kinase: TRIREDRAFT_47221.

Pyrimidine ribonucleotide biosynthesis, UMP => UDP/UTP,CDP/CTP (module M00052, complete in this genome)
Step 1: UMP <=> UDP. ATP + UMP <=> ADP + UDP (R00158, EC 2.7.4.14). Catalysed by UMP-CMP kinase: TRIREDRAFT_108665, TRIREDRAFT_76551.
Step 2: UDP <=> UTP. ATP + UDP <=> ADP + UTP (R00156, EC 2.7.4.6). Catalysed by nucleoside-diphosphate kinase: TRIREDRAFT_47221.
Step 3: UTP => CTP. ATP + UTP + Ammonia <=> ADP + Orthophosphate + CTP (R00571, EC 6.3.4.2). Catalysed by CTP synthase: TRIREDRAFT_123457. Alternatively: ATP + UTP + L-Glutamine + H2O <=> ADP + Orthophosphate + CTP + L-Glutamate (R00573, EC 6.3.4.2). Catalysed by CTP synthase: TRIREDRAFT_123457.
Step 4: CTP <=> CDP. ATP + CDP <=> ADP + CTP (R00570, EC 2.7.4.6). Catalysed by nucleoside-diphosphate kinase: TRIREDRAFT_47221.

Biotin biosynthesis, pimeloyl-ACP/CoA => biotin (module M00123, complete in this genome)
Step 1: Pimeloyl-[acyl-carrier protein] => 8-Amino-7-oxononanoate. Pimeloyl-[acyl-carrier protein] + L-Alanine <=> 8-Amino-7-oxononanoate + Acyl-carrier protein + CO2 (R10124, EC 2.3.1.47). Catalysed by 8-amino-7-oxononanoate synthase: TRIREDRAFT_79782.
Step 2: New starting compound: Pimeloyl-CoA => 8-Amino-7-oxononanoate. Pimeloyl-CoA + L-Alanine <=> 8-Amino-7-oxononanoate + CoA + CO2 (R03210, EC 2.3.1.47). Catalysed by 8-amino-7-oxononanoate synthase: TRIREDRAFT_79782.
Step 3: 8-Amino-7-oxononanoate => 7,8-Diaminononanoate. S-Adenosyl-L-methionine + 8-Amino-7-oxononanoate <=> S-Adenosyl-4-methylthio-2-oxobutanoate + 7,8-Diaminononanoate (R03231, EC 2.6.1.62). Catalysed by bifunctional dethiobiotin synthetase / spermidine---8-amino-7-oxononanoate transaminase: TRIREDRAFT_65198.
Step 4: 7,8-Diaminononanoate => Dethiobiotin. ATP + 7,8-Diaminononanoate + CO2 <=> ADP + Orthophosphate + Dethiobiotin (R03182, EC 6.3.3.3). Catalysed by bifunctional dethiobiotin synthetase / spermidine---8-amino-7-oxononanoate transaminase: TRIREDRAFT_65198.
Step 5: Dethiobiotin => Biotin. Dethiobiotin + Sulfur donor + 2 S-Adenosyl-L-methionine + 2 e- + 2 H+ <=> Biotin + 2 L-Methionine + 2 5'-Deoxyadenosine (R01078, EC 2.8.1.6). Catalysed by biotin synthase: TRIREDRAFT_4767.

C1-unit interconversion, eukaryotes (module M00141, complete in this genome)
Step 1: Tetrahydrofolate => 5,10-Methylenetetrahydrofolate. 5,10-Methylenetetrahydrofolate + Glycine + H2O <=> Tetrahydrofolate + L-Serine (R00945, EC 2.1.2.1). Catalysed by glycine hydroxymethyltransferase: TRIREDRAFT_121686, TRIREDRAFT_65295.
Step 2: 5,10-Methylenetetrahydrofolate <=> 5,10-Methenyltetrahydrofolate. 5,10-Methylenetetrahydrofolate + NADP+ <=> 5,10-Methenyltetrahydrofolate + NADPH (R01220, EC 1.5.1.5). Catalysed by methylenetetrahydrofolate dehydrogenase (NADP+) / methenyltetrahydrofolate cyclohydrolase / formyltetrahydrofolate synthetase: TRIREDRAFT_75890.
Step 3: 5,10-Methenyltetrahydrofolate <=> 10-Formyltetrahydrofolate. 5,10-Methenyltetrahydrofolate + H2O <=> 10-Formyltetrahydrofolate + H+ (R01655, EC 3.5.4.9). Catalysed by methylenetetrahydrofolate dehydrogenase (NADP+) / methenyltetrahydrofolate cyclohydrolase / formyltetrahydrofolate synthetase: TRIREDRAFT_75890.
Step 4: 10-Formyltetrahydrofolate => Tetrahydrofolate. Tetrahydrofolate + Formate + ATP <=> ADP + Orthophosphate + 10-Formyltetrahydrofolate (R00943, EC 6.3.4.3). Catalysed by methylenetetrahydrofolate dehydrogenase (NADP+) / methenyltetrahydrofolate cyclohydrolase / formyltetrahydrofolate synthetase: TRIREDRAFT_75890.

Glutathione biosynthesis, glutamate => glutathione (module M00118, complete in this genome)
Step 1: L-Glutamate => gamma-L-Glutamyl-L-cysteine. ATP + L-Glutamate + L-Cysteine <=> ADP + Orthophosphate + gamma-L-Glutamyl-L-cysteine (R00894, EC 6.3.2.2). Catalysed by glutamate---cysteine ligase catalytic subunit: TRIREDRAFT_57430; glutamate---cysteine ligase regulatory subunit: TRIREDRAFT_75838.
Step 2: gamma-L-Glutamyl-L-cysteine => Glutathione. ATP + gamma-L-Glutamyl-L-cysteine + Glycine <=> ADP + Orthophosphate + Glutathione (R00497, EC 6.3.2.3). Catalysed by glutathione synthase: TRIREDRAFT_104972.

Lipoic acid biosynthesis, eukaryotes, octanoyl-ACP => dihydrolipoyl-H (module M00882, complete in this genome)
Step 1: Octanoyl-[acp] => [Glycine cleavage system H]-N6-octanoyl-L-lysine. Octanoyl-[acp] + Glycine cleavage system H <=> [Glycine cleavage system H]-N6-octanoyl-L-lysine + Acyl-carrier protein (R12428, EC 2.3.1.181). Catalysed by lipoyl(octanoyl) transferase 2: TRIREDRAFT_40298.
Step 2: [Glycine cleavage system H]-N6-octanoyl-L-lysine => Dihydrolipoylprotein. [Glycine cleavage system H]-N6-octanoyl-L-lysine + [Fe-S] cluster scaffold protein carrying a [4Fe-4S]2+ cluster + 2 S-Adenosyl-L-methionine + 2 Reduced [2Fe-2S] ferredoxin + 8 H+ <=> Dihydrolipoylprotein + [Fe-S] cluster scaffold protein + 2 Hydrogen sulfide + 4 Fe2+ + 2 L-Methionine + 2 5'-Deoxyadenosine + 2 Oxidized [2Fe-2S] ferredoxin (R12424, EC 2.8.1.8). Catalysed by lipoyl synthase: TRIREDRAFT_81362.

Heme biosynthesis, plants and bacteria, glutamate => heme (module M00121, partly present)
Step 1: L-Glutamate => L-Glutamyl-tRNA(Glu). tRNA(Glu) + L-Glutamate + ATP <=> L-Glutamyl-tRNA(Glu) + Diphosphate + AMP (R05578, EC 6.1.1.17). Catalysed by glutamyl-tRNA synthetase: TRIREDRAFT_121420, TRIREDRAFT_124332.
Step 2: L-Glutamyl-tRNA(Glu) => (S)-4-Amino-5-oxopentanoate. Reaction R04109. No gene is listed for this step.
Step 3: (S)-4-Amino-5-oxopentanoate => 5-Aminolevulinate. 5-Aminolevulinate <=> (S)-4-Amino-5-oxopentanoate (R02272, EC 5.4.3.8). Catalysed by glutamate-1-semialdehyde 2,1-aminomutase: TRIREDRAFT_49112.
Step 4: 5-Aminolevulinate => Porphobilinogen. Reaction R00036 (TRIREDRAFT_119954), as in step 2 of module M00868.
Step 5: Porphobilinogen => Hydroxymethylbilane. Reaction R00084 (TRIREDRAFT_110890, TRIREDRAFT_3596), as in step 3 of module M00868.
Step 6: Hydroxymethylbilane => Uroporphyrinogen III. Reaction R03165 (TRIREDRAFT_61153), as in step 4 of module M00868.
Step 7: Uroporphyrinogen III => Coproporphyrinogen III. Reaction R03197 (TRIREDRAFT_58073), as in step 5 of module M00868.
Step 8: Coproporphyrinogen III => Protoporphyrinogen IX. Reaction R03220 (TRIREDRAFT_123382), as in step 6 of module M00868.
Step 9: Protoporphyrinogen IX => Protoporphyrin. Reaction R03222 (TRIREDRAFT_57263), as in step 7 of module M00868.
Step 10: Protoporphyrin => Heme. Reaction R00310 (TRIREDRAFT_78582), as in step 8 of module M00868.

Riboflavin biosynthesis, fungi, GTP => riboflavin/FMN/FAD (module M00911, partly present)
Step 1: GTP => 2,5-Diamino-6-(5-phospho-D-ribosylamino)pyrimidin-4(3H)-one. GTP + 4 H2O <=> Formate + 2,5-Diamino-6-(5-phospho-D-ribosylamino)pyrimidin-4(3H)-one + 2 Orthophosphate (R00425, EC 3.5.4.25). Catalysed by GTP cyclohydrolase II: TRIREDRAFT_123805.
Step 2: 2,5-Diamino-6-(5-phospho-D-ribosylamino)pyrimidin-4(3H)-one => 2,5-Diamino-6-(5-phospho-D-ribitylamino)pyrimidin-4(3H)-one. 2,5-Diamino-6-(5-phospho-D-ribosylamino)pyrimidin-4(3H)-one + NADH + H+ <=> 2,5-Diamino-6-(5-phospho-D-ribitylamino)pyrimidin-4(3H)-one + NAD+ (R09375, EC 1.1.1.302). Catalysed by 2,5-diamino-6-(ribosylamino)-4(3H)-pyrimidinone 5'-phosphate reductase: TRIREDRAFT_103563. Alternatively: 2,5-Diamino-6-(5-phospho-D-ribosylamino)pyrimidin-4(3H)-one + NADPH + H+ <=> 2,5-Diamino-6-(5-phospho-D-ribitylamino)pyrimidin-4(3H)-one + NADP+ (R09376, EC 1.1.1.302). Catalysed by 2,5-diamino-6-(ribosylamino)-4(3H)-pyrimidinone 5'-phosphate reductase: TRIREDRAFT_103563.
Step 3: 2,5-Diamino-6-(5-phospho-D-ribitylamino)pyrimidin-4(3H)-one => 5-Amino-6-(5'-phospho-D-ribitylamino)uracil. Reaction R09377. No gene is listed for this step.
Step 4: 5-Amino-6-(5'-phospho-D-ribitylamino)uracil => 5-Amino-6-(1-D-ribitylamino)uracil. Reaction R07280. No gene is listed for this step.
Step 5: New starting compound: D-Ribulose 5-phosphate => L-3,4-Dihydroxybutan-2-one 4-phosphate. D-Ribulose 5-phosphate <=> L-3,4-Dihydroxybutan-2-one 4-phosphate + Formate (R07281, EC 4.1.99.12). Catalysed by 3,4-dihydroxy 2-butanone 4-phosphate synthase: TRIREDRAFT_111351.
Step 6: 5-Amino-6-(1-D-ribitylamino)uracil + L-3,4-Dihydroxybutan-2-one 4-phosphate => 6,7-Dimethyl-8-(D-ribityl)lumazine. 5-Amino-6-(1-D-ribitylamino)uracil + L-3,4-Dihydroxybutan-2-one 4-phosphate <=> 6,7-Dimethyl-8-(D-ribityl)lumazine + 2 H2O + Orthophosphate (R04457, EC 2.5.1.78). Catalysed by 6,7-dimethyl-8-ribityllumazine synthase: TRIREDRAFT_108398.
Step 7: 6,7-Dimethyl-8-(D-ribityl)lumazine => Riboflavin. 2 6,7-Dimethyl-8-(D-ribityl)lumazine <=> Riboflavin + 5-Amino-6-(1-D-ribitylamino)uracil (R00066, EC 2.5.1.9). Catalysed by riboflavin synthase: TRIREDRAFT_110678.
Step 8: Riboflavin => FMN. ATP + Riboflavin <=> ADP + FMN (R00549, EC 2.7.1.26). Catalysed by riboflavin kinase: TRIREDRAFT_64385.
Step 9: FMN => FAD. ATP + FMN <=> Diphosphate + FAD (R00161, EC 2.7.7.2). Catalysed by FAD synthetase: TRIREDRAFT_63354.

De novo pyrimidine biosynthesis, glutamine (+ PRPP) => UMP (module M00051, partly present)
Step 1: L-Glutamine => Carbamoyl phosphate. 2 ATP + L-Glutamine + HCO3- + H2O <=> 2 ADP + Orthophosphate + L-Glutamate + Carbamoyl phosphate (R00575, EC 6.3.5.5). Catalysed by carbamoyl-phosphate synthase large subunit: TRIREDRAFT_108459; carbamoyl-phosphate synthase small subunit: arg2 (TRIREDRAFT_122226); carbamoyl-phosphate synthase / aspartate carbamoyltransferase: TRIREDRAFT_55928.
Step 2: Carbamoyl phosphate => N-Carbamoyl-L-aspartate. Carbamoyl phosphate + L-Aspartate <=> Orthophosphate + N-Carbamoyl-L-aspartate (R01397, EC 2.1.3.2). Catalysed by carbamoyl-phosphate synthase / aspartate carbamoyltransferase: TRIREDRAFT_55928.
Step 3: N-Carbamoyl-L-aspartate => (S)-Dihydroorotate. (S)-Dihydroorotate + H2O <=> N-Carbamoyl-L-aspartate (R01993, EC 3.5.2.3). Catalysed by dihydroorotase: TRIREDRAFT_110899.
Step 4: (S)-Dihydroorotate => Orotate. (S)-Dihydroorotate + Fumarate <=> Orotate + Succinate (R01867, EC 1.3.98.1). Catalysed by dihydroorotate dehydrogenase (fumarate): TRIREDRAFT_67494. Alternatively: (S)-Dihydroorotate + Quinone <=> Orotate + Hydroquinone (R01868, EC 1.3.5.2). Catalysed by dihydroorotate dehydrogenase: TRIREDRAFT_75226.
